Vitamin B2 metabolism in Streptococcus sanguinis SK1058
Subsystem of AGORA2 Streptococcus sanguinis SK1058, a genome-scale metabolic model of Streptococcus sanguinis SK1058, version 2.01. It holds 6 reactions and 12 genes.

reaction | equation | compartment | EC | gene rule | PMID
Ferroxidase | 4 Fe2+ + 4 H+ + O2 => 4 Fe3+ + 2 H2O | cytosol | 1.16.3.1 | HMPREF9395_RS03040 | -
GTP diphosphokinase | ATP + GTP => AMP + Guanosine 3-diphosphate 5-triphosphate + H+ | cytosol | 2.7.6.5 | HMPREF9395_RS09855 or (WP_002895452.1 or HMPREF9395_RS08280 or HMPREF9395_RS05590 or DQM63_RS10280 [WP_002901641.1] or DQM63_RS08575 [WP_002899719.1]) | -
5-Nucleotidase (dTMP) | H2O + NMN => phosphate + N-Ribosylnicotinamide | cytosol | 3.1.3.35, 3.1.3.5, 3.1.3.89 | HMPREF9395_RS05725 | -
Riboflavin Kinase | ATP + Riboflavin => ADP + FMN + H+ | cytosol | 2.7.1.26 | 888822.3.1391_17_19.peg | -
FMN Adenylyltransferase | ATP + FMN + H+ => FAD + Diphosphate | cytosol | 2.7.7.2 | 888822.3.1391_17_19.peg | -
FMN reductase | FMN + H+ + NADH => Reduced FMN + NAD+ | cytosol | 1.5.1.29 | DQM63_RS05515 [WP_002900396.1] or WP_002895552.1 or WP_004191065.1 | -